A KEGG organism pathway
Organism: Bacillus sp. WP8 (Prokaryotes > Bacteria > Bacilli > Bacillus)
Derived from the reference map by orthology, which does not show that the pathway is active here.

Genes:
  QR42_11215: hypothetical protein [K01934; EC 6.3.3.2]
  QR42_09735: dihydrofolate reductase [K00287; EC 1.5.1.3]
  QR42_02335: hypothetical protein [K00600; EC 2.1.2.1]
  QR42_16740: serine hydroxymethyltransferase [K00600; EC 2.1.2.1]
  QR42_09740: thymidylate synthase [K00560; EC 2.1.1.45]
  mmuM (QR42_01415): homocysteine methyltransferase [K00547; EC 2.1.1.10]
  QR42_05320: methionine synthase [K00548; EC 2.1.1.13]

This pathway is Folate transport and metabolism - Bacillus sp. WP8.
KEGG pathway bacw04981
Class: Organismal Systems > Digestive system
